EcuniculiEC1 (maureencarey/paradigm): Nucleotide Salvage Pathway
Organism: an organism or community that the file does not name
36 reactions and 15 genes.
The model file names no subsystems; reactions are grouped by the subsystem or pathway that their identifiers have in BiGG, VMH, KEGG or MetaCyc, so a group may be only a fragment of its pathway.

1. Adenosine kinase, EC 2.7.1.20, 2.7.1.74
   Adenosine + ATP → ADP + AMP + H+  (cytosol)
   Genes: AEWD_060600-t26_1-p1

2. Deoxyuridine kinase (ATP:Deoxyuridine), EC 2.7.1.21, 2.7.1.145
   ATP + Deoxyuridine → ADP + DUMP + H+  (cytosol)
   Genes: AEWD_010560-t26_1-p1

3. Uridylate kinase (dUMP), EC 2.7.4.9, 2.7.4.13, 2.7.4.4
   ATP + DUMP → ADP + DUDP  (cytosol)
   Genes: AEWD_031200-t26_1-p1

4. Nucleoside-diphosphate kinase (ATP:dUDP), EC 2.7.4.6
   ATP + DUDP → ADP + DUTP  (cytosol)
   Genes: AEWD_061540-t26_1-p1

5. DUTP diphosphatase, EC 3.6.1.23, 3.6.1.9, 3.6.1.-
   DUTP + H2O → DUMP + H+ + Diphosphate  (cytosol)
   Genes: AEWD_060380-t26_1-p1

6. Ribonucleoside-diphosphate reductase (ADP) (glutaredoxin)
   ADP + Glutaredoxin (reduced) → DADP + Glutaredoxin (oxidized) + H2O  (cytosol)
   Genes: AEWD_051390-t26_1-p1

7. Nucleoside-diphosphate kinase (ATP:dADP), EC 2.7.4.6
   ATP + DADP → ADP + DATP  (cytosol)
   Genes: AEWD_061540-t26_1-p1

8. Ribonucleoside-diphosphate reductase (GDP) (glutaredoxin)
   GDP + Glutaredoxin (reduced) → DGDP + Glutaredoxin (oxidized) + H2O  (cytosol)
   Genes: AEWD_051390-t26_1-p1

9. Nucleoside-diphosphate kinase (ATP:dGDP), EC 2.7.4.6
   ATP + DGDP → ADP + DGTP  (cytosol)
   Genes: AEWD_061540-t26_1-p1

10. Ribonucleoside-diphosphate reductase (UDP) (glutaredoxin)
   Glutaredoxin (reduced) + UDP → DUDP + Glutaredoxin (oxidized) + H2O  (cytosol)
   Genes: AEWD_051390-t26_1-p1

11. Deoxyadenylate kinase, EC 2.7.4.11, 2.7.4.3, 2.7.4.13
   ATP + DAMP → ADP + DADP  (cytosol)
   Genes: AEWD_060600-t26_1-p1 or AEWD_100880-t26_1-p1

12. Guanylate kinase (GMP:ATP), EC 2.7.4.8
   ATP + GMP → ADP + GDP  (cytosol)
   Genes: AEWD_011080-t26_1-p1

13. Guanine deaminase, EC 3.5.4.3
   Guanine + H2O + H+ → Ammonium + Xanthine  (cytosol)
   Genes: AEWD_092040-t26_1-p1

14. Thymidine kinase (ATP:thymidine), EC 2.7.1.21, 2.7.1.145
   ATP + Thymidine → ADP + DTMP + H+  (cytosol)
   Genes: AEWD_010560-t26_1-p1

15. DTMP kinase, EC 2.7.4.9, 2.7.4.13, 2.7.4.12
   ATP + DTMP → ADP + DTDP  (cytosol)
   Genes: AEWD_041180-t26_1-p1

16. Nucleoside-diphosphate kinase (ATP:dTDP), EC 2.7.4.6
   ATP + DTDP → ADP + DTTP  (cytosol)
   Genes: AEWD_061540-t26_1-p1

17. UMP kinase, EC 2.7.4.22, 2.7.4.14, 2.7.4.4
   ATP + UMP → ADP + UDP  (cytosol)
   Genes: AEWD_031200-t26_1-p1

18. Adentylate kinase (GTP), EC 2.7.4.10, 2.7.4.4
   AMP + GTP → ADP + GDP  (cytosol)
   Genes: AEWD_060600-t26_1-p1

19. Ap4A synthetase, EC 2.7.7
   2 ATP + H+ → P1,P4-Bis(5'-adenosyl) tetraphosphate + Diphosphate  (cytosol)
   Genes: AEWD_040520-t26_1-p1

20. Cytosine deaminase, EC 3.5.4.1
   Cytosine + H2O + H+ → Ammonium + Uracil  (cytosol)
   Genes: AEWD_092040-t26_1-p1

21. Deoxyguanylate kinase (dGMP:ATP), EC 2.7.4.13, 2.7.4.12, 2.7.4.8
   ATP + DGMP → ADP + DGDP  (cytosol)
   Genes: AEWD_011080-t26_1-p1

22. Malonic semialdehyde reductase, EC 1.1.1.298, 1.1.1.-
   H+ + Malonate semialdehyde + NADPH → 3-Hydroxypropanoate + NADP+  (cytosol)
   Genes: AEWD_081140-t26_1-p1

23. Nucleoside-diphosphate kinase (ATP:GDP), EC 2.7.4.6
   ATP + GDP → ADP + GTP  (cytosol)
   Genes: AEWD_061540-t26_1-p1

24. Nucleoside-diphosphate kinase (ATP:UDP), EC 2.7.4.6
   ATP + UDP → ADP + UTP  (cytosol)
   Genes: AEWD_061540-t26_1-p1

25. Ribonucleoside-diphosphate reductase (GDP), EC 1.17.4.1
   GDP + Reduced thioredoxin → DGDP + H2O + Oxidized thioredoxin  (cytosol)
   Genes: (AEWD_060680-t26_1-p1 and AEWD_100840-t26_1-p1) or AEWD_100840-t26_1-p1

26. Adenylate kinase, EC 2.7.4.3
   AMP + ATP → 2 ADP  (cytosol)
   Genes: AEWD_060600-t26_1-p1 or AEWD_100880-t26_1-p1

27. Adentylate kinase (ITP)
   AMP + ITP → ADP + IDP  (cytosol)
   Genes: AEWD_060600-t26_1-p1

28. Cytidylate kinase (CMP), EC 2.7.4.25, 2.7.4.14
   ATP + CMP → ADP + CDP  (cytosol)
   Genes: AEWD_031200-t26_1-p1

29. Nucleoside-diphosphate kinase (ATP:CDP), EC 2.7.4.6
   ATP + CDP → ADP + CTP  (cytosol)
   Genes: AEWD_061540-t26_1-p1

30. Ribonucleoside-diphosphate reductase (CDP), EC 1.17.4.1
   CDP + Reduced thioredoxin → DCDP + H2O + Oxidized thioredoxin  (cytosol)
   Genes: (AEWD_060680-t26_1-p1 and AEWD_100840-t26_1-p1) or AEWD_100840-t26_1-p1

31. Nucleoside-diphosphate kinase (ATP:dCDP), EC 2.7.4.6
   ATP + DCDP → ADP + DCTP  (cytosol)
   Genes: AEWD_061540-t26_1-p1

32. Ribonucleoside-diphosphate reductase (CDP) (glutaredoxin)
   CDP + Glutaredoxin (reduced) → DCDP + Glutaredoxin (oxidized) + H2O  (cytosol)
   Genes: AEWD_051390-t26_1-p1

33. Cytidylate kinase (dCMP), EC 2.7.4.25, 2.7.4.13, 2.7.4.14
   ATP + DCMP → ADP + DCDP  (cytosol)
   Genes: AEWD_031200-t26_1-p1

34. Dihydrouracil dehydrogenase (NAD), EC 1.3.1.1
   5,6-dihydrouracil + NAD+ → H+ + NADH + Uracil  (cytosol)
   Genes: AEWD_111310-t26_1-p1

35. Ribonucleoside-diphosphate reductase (ADP), EC 1.17.4.1
   ADP + Reduced thioredoxin → DADP + H2O + Oxidized thioredoxin  (cytosol)
   Genes: (AEWD_060680-t26_1-p1 and AEWD_100840-t26_1-p1) or AEWD_100840-t26_1-p1

36. Ribonucleoside-diphosphate reductase (UDP), EC 1.17.4.1
   Reduced thioredoxin + UDP → DUDP + H2O + Oxidized thioredoxin  (cytosol)
   Genes: (AEWD_060680-t26_1-p1 and AEWD_100840-t26_1-p1) or AEWD_100840-t26_1-p1

Genes: AEWD_060600-t26_1-p1, AEWD_010560-t26_1-p1, AEWD_060380-t26_1-p1, AEWD_061540-t26_1-p1, AEWD_051390-t26_1-p1, AEWD_060680-t26_1-p1, AEWD_100840-t26_1-p1, AEWD_100880-t26_1-p1, AEWD_011080-t26_1-p1, AEWD_092040-t26_1-p1, AEWD_031200-t26_1-p1, AEWD_040520-t26_1-p1, AEWD_041180-t26_1-p1, AEWD_081140-t26_1-p1, AEWD_111310-t26_1-p1